One subsystem of Lactobacillus acidophilus 30SC (Tjmoutinho/Lactobacillus), a genome-scale metabolic model of Lactobacillus acidophilus 30SC: 7 reactions and 9 genes.
The model file names no subsystems; reactions are grouped by the subsystem or pathway that their identifiers have in BiGG, VMH, KEGG or MetaCyc, so a group may be only a fragment of its pathway.

- Xylose <-> D-Lyxulose in the cytosol. D-xylose aldose-ketose-isomerase (EC 5.3.1.5), encoded by 891391_._3_._peg_._743.
- UTP + Glucose-1-phosphate <-> PPi + UDP-glucose in the cytosol. UTP:alpha-D-glucose-1-phosphate uridylyltransferase (EC 2.7.7.9), encoded by 891391_._3_._peg_._1826 or 891391_._3_._peg_._619.
- H2O + Digalacturonate <-> 2 D-Galacturonate in the cytosol. rxn05122 (EC 3.2.1.67), encoded by 891391_._3_._peg_._246.
- L-ribulose-5-phosphate <-> L-Xylulose 5-phosphate in the cytosol. L-ribulose-5-phosphate 3-epimerase (EC 5.-.-.-, 5.1.3.1, 5.1.3.22), encoded by 891391_._3_._peg_._1583.
- NADP + L-Lyxitol <-> NADPH + H+ + L-Arabinose in the cytosol. L-Arabitol:NADP+ 1-oxidoreductase (EC 1.1.1.21), encoded by 891391_._3_._peg_._1103 or 891391_._3_._peg_._938.
- L-Arabinose <-> L-Ribulose in the cytosol. L-Arabinose aldose-ketose-isomerase (EC 5.3.1.4), encoded by 891391_._3_._peg_._737.
- L-Xylulose 1-phosphate <-> Glycerone-phosphate + Glycolaldehyde in the cytosol. L-xylulose 1-phosphate glycolaldehyde-lyase (glycerone-phosphate-forming) (EC 4.1.2.19), encoded by 891391_._3_._peg_._597.

Genes: 891391_._3_._peg_._737, 891391_._3_._peg_._743, 891391_._3_._peg_._1826, 891391_._3_._peg_._619, 891391_._3_._peg_._246, 891391_._3_._peg_._1583, 891391_._3_._peg_._1103, 891391_._3_._peg_._938, 891391_._3_._peg_._597

Subsystem: Pentose and glucuronate interconversions